One subsystem of EL (cumbof/muODE), a genome-scale metabolic model of an organism or community that the file does not name: 14 reactions and 4 genes.

1. Phenylacetate:CoA ligase, EC 6.2.1.30
   ATP + CoA + PACT -> 2 H+ + AMP + PPi + Phenylacetyl-CoA  (cytosol)
   Genes: CP001726_1_1576 or CP001726_1_1583 or CP001726_1_413 or CP001726_1_59

2. 3-Hydroxypropionyl-CoA hydro-lyase, EC 4.2.1.116
   3-Hydroxypropanoyl-CoA <-> H2O + Acrylyl-CoA  (cytosol)

3. (S)-3-Hydroxydodecanoyl-CoA hydro-lyase, EC 4.2.1.74
   (S)-3-Hydroxydodecanoyl-CoA <-> H2O + (2E)-Dodecenoyl-CoA  (cytosol)

4. (2S,3S)-3-Hydroxy-2-methylbutanoyl-CoA hydro-liase, EC 4.2.1.150
   2-methyl-3-hydroxy-butyryl-CoA <-> H2O + Tiglyl-CoA  (cytosol)

5. (S)-3-Hydroxyisobutyryl-CoA hydro-lyase, EC 4.2.1.150
   H2O + Methacrylyl-CoA <-> (S)-3-Hydroxyisobutyryl-CoA  (cytosol)

6. (S)-3-Hydroxyhexadecanoyl-CoA hydro-lyase, EC 4.2.1.74
   (S)-3-Hydroxyhexadecanoyl-CoA <-> H2O + (2E)-Hexadecenoyl-CoA  (cytosol)

7. (S)-3-Hydroxytetradecanoyl-CoA hydro-lyase, EC 4.2.1.74
   (S)-3-Hydroxytetradecanoyl-CoA <-> H2O + (2E)-Tetradecenoyl-CoA  (cytosol)

8. (S)-Hydroxydecanoyl-CoA hydro-lyase, EC 4.2.1.74
   (S)-Hydroxydecanoyl-CoA <-> H2O + (2E)-Decenoyl-CoA  (cytosol)

9. (S)-Hydroxyoctanoyl-CoA hydro-lyase, EC 4.2.1.74
   (S)-Hydroxyoctanoyl-CoA <-> H2O + (2E)-Octenoyl-CoA  (cytosol)

10. (S)-Hydroxyhexanoyl-CoA hydro-lyase, EC 4.2.1.74
   (S)-Hydroxyhexanoyl-CoA <-> H2O + (2E)-Hexenoyl-CoA  (cytosol)

11. (3S)-3-Hydroxyacyl-CoA hydro-lyase, EC 4.2.1.74
   (S)-3-Hydroxyacyl-CoA <-> H2O + trans-2-Enoyl-CoA  (cytosol)

12. rxn07679, EC 4.2.1.74
   3-Hydroxy-OPC8-CoA <-> H2O + trans-2-Enoyl-OPC8-CoA  (cytosol)

13. rxn07683, EC 4.2.1.74
   3-Hydroxy-OPC6-CoA <-> H2O + trans-2-Enoyl-OPC6-CoA  (cytosol)

14. rxn07687, EC 4.2.1.74
   3-Hydroxy-OPC4-CoA <-> H2O + trans-2-Enoyl-OPC4-CoA  (cytosol)

Genes: CP001726_1_1576, CP001726_1_1583, CP001726_1_413, CP001726_1_59

Subsystem: phenylacetate degradation I (aerobic)